AGORA2 Streptococcus pneumoniae PNI0153: Purine catabolism
Organism: Streptococcus pneumoniae PNI0153
7 reactions and 6 genes.

1. 5aizc decarboxylase, EC 4.1.1.21
   5-amino-1-(5-phospho-D-ribosyl)imidazole-4-carboxylate + proton → 5-amino-1-(5-phospho-D-ribosyl)imidazole + Carbon dioxide  (cytosol)
   Genes: (PNI0153_RS11765 and PNI0153_RS11760) or PNI0153_RS11765 or PNI0153_RS11760

2. Purine-Nucleoside Phosphorylase (Deoxyadenosine), EC 2.4.2.1
   2-deoxyadenosine + hydrogenphosphate ⇌ 2-Deoxy-D-ribose 1-phosphate + Adenine  (cytosol)
   Genes: PNI0153_RS03980 or PNI0153_RS03955

3. Purine-Nucleoside Phosphorylase (Deoxyguanosine), EC 2.4.2.1, 2.4.2.4
   Deoxyguanosine + hydrogenphosphate ⇌ 2-Deoxy-D-ribose 1-phosphate + Guanine  (cytosol)
   Genes: PNI0153_RS03980 or PNI0153_RS03955

4. Purine-Nucleoside Phosphorylase (Deoxyinosine), EC 2.4.2.1, 2.4.2.4
   Deoxyinosine + hydrogenphosphate ⇌ 2-Deoxy-D-ribose 1-phosphate + Hypoxanthine  (cytosol)
   Genes: PNI0153_RS03955 or PNI0153_RS03980

5. Purine-Nucleoside Phosphorylase (Inosine), EC 2.4.2.1, 2.4.2.15
   Inosine + hydrogenphosphate ⇌ Hypoxanthine + alpha-D-Ribose 1-phosphate  (cytosol)
   Genes: PNI0153_RS03980 or PNI0153_RS03955

6. Purine-Nucleoside Phosphorylase (Guanosine), EC 2.4.2.1, 2.4.2.15
   Guanosine + hydrogenphosphate ⇌ Guanine + alpha-D-Ribose 1-phosphate  (cytosol)
   Genes: PNI0153_RS03980 or PNI0153_RS03955

7. xanthine phosphoribosyltransferase, EC 2.4.2.22, 2.4.2.8
   5-Phospho-alpha-D-ribose 1-diphosphate + Xanthine → Diphosphate + Xanthosine 5-phosphate  (cytosol)
   Genes: PNI0153_RS07300 or PNI0153_RS09355